Vancomycin resistance - Shewanella sp. Arc9-LZ
KEGG pathway shea01502
Organism: Shewanella sp. Arc9-LZ (Prokaryotes > Bacteria > other Gammaproteobacteria > Shewanella)
The steps and any description are KEGG's general ones. This genome's genes are matched to them by orthology.
Class: Human Diseases > Drug resistance: antimicrobial

## Genes
  GUY17_07325: D-alanine--D-alanine ligase [K01921; EC 6.3.2.4]
  alr (GUY17_17810): (GenBank) alanine racemase [K01775; EC 5.1.1.1]
  murF (GUY17_19760): (GenBank) UDP-N-acetylmuramoyl-tripeptide--D-alanyl-D-alanine ligase [K01929; EC 6.3.2.10]
  mraY (GUY17_19755): (GenBank) phospho-N-acetylmuramoyl-pentapeptide-transferase [K01000; EC 2.7.8.13]
  murG (GUY17_19740): (GenBank) undecaprenyldiphospho-muramoylpentapeptide beta-N-acetylglucosaminyltransferase [K02563; EC 2.4.1.227]
